blankName (saracardoso/Metabolic_Models): Retinol metabolism
Organism: Homo sapiens
63 reactions and 99 genes.

1. MAR06632, EC 1.1.1.300
   NADP+ + retinol → H+ + NADPH + retinal  (endoplasmic reticulum)
   Genes: RDH11 or DHRS9 or RDH8 or RDH10 or RDH12 or DHRS3

2. MAR06647, EC 1.2.1.36
   H2O + NAD+ + retinal → 2 H+ + NADH + retinoate  (endoplasmic reticulum)
   Genes: ALDH1A2 or ALDH1A1

3. MAR06658, EC 1.14.14.1
   H+ + NADPH + O2 + retinoate → 18-hydroxy-all-trans-retinoate + H2O + NADP+  (endoplasmic reticulum)
   Genes: CYP3A43 or CYP2D6 or CYP3A5 or CYP2C18 or CYP2E1 or CYP2J2 or CYP19A1 or CYP1B1 or CYP2C9 or CYP2C8 or CYP1A1 or CYP1A2 or CYP4B1 or CYP2U1 or CYP3A4 or CYP3A7 or CYP2C19 or CYP2S1 or CYP4F11 or CYP4Z1 or CYP4F12 or CYP4X1 or CYP4F8 or CYP2B6 or CYP2F1 or CYP2A13 or CYP2A7 or CYP2A6
   Evidence: PMID 12091498, 10823918

4. MAR06701, EC 1.14.-.-
   H+ + NADPH + O2 + retinoate → 4-hydroxy-all-trans-retinoate + H2O + NADP+  (endoplasmic reticulum)
   Genes: CYP26A1

5. MAR06703, EC 1.14.-.-
   4-hydroxy-all-trans-retinoate + H+ + NADPH + O2 → 4-oxo-all-trans-retinoate + 2 H2O + NADP+  (endoplasmic reticulum)
   Genes: CYP26B1

6. MAR08713, EC 2.4.1.17
   retinoate + UDP-glucuronate → retinoyl-glucuronide + UDP  (endoplasmic reticulum)
   Genes: UGT1A1 or UGT1A8 or UGT1A10

7. MAR06649, EC 1.14.14.1
   H+ + NADPH + O2 + retinal → 4-OH-retinal + H2O + NADP+  (endoplasmic reticulum)
   Genes: CYP1A2
   Evidence: PMID 9647871

8. MAR06650
   retinal → 9-cis-retinal  (endoplasmic reticulum)
   Genes: RBP2 or RBP1
   Evidence: PMID 9647871

9. MAR06652, EC 1.2.1.36
   9-cis-retinal + H2O + NAD+ ⇌ 9-cis-retinoate + 2 H+ + NADH  (endoplasmic reticulum)
   Genes: ALDH1A2 or ALDH1A1
   Evidence: PMID 11007799, 11279029, 10559215

10. MAR06660
   9-cis-retinoate → retinoate  (endoplasmic reticulum)
   Evidence: PMID 9647871 Closed in the default model.

11. MAR06665, EC 1.14.-.-
   9-cis-retinoate + NADPH + O2 → 4-oxo-9-cis-retinoate + H+ + H2O + NADP+  (endoplasmic reticulum)
   Genes: CYP26B1
   Evidence: PMID 12091498, 10823918

12. MAR06669, EC 2.4.1.17
   4-oxo-9-cis-retinoate + UDP-glucuronate → 4-oxo-9-cis-retinoyl-beta-glucuronide + UDP  (endoplasmic reticulum)
   Genes: UGT2B10 or UGT2A3 or UGT2B28 or UGT3A1 or UGT2B4 or UGT1A6 or UGT3A2 or UGT2B7 or UGT2A1 or UGT2B15 or UGT2B17 or UGT2B11 or UGT1A5 or UGT1A9 or UGT1A1 or UGT1A8 or UGT1A10 or UGT1A3 or UGT1A7 or UGT1A4
   Evidence: PMID 8295481

13. MAR06654, EC 1.14.14.1
   9-cis-retinal + H+ + NADPH + O2 → 4-OH-9-cis-retinal + H2O + NADP+  (endoplasmic reticulum)
   Genes: CYP1A2
   Evidence: PMID 9647871

14. MAR06656, EC 1.14.14.1
   4-OH-9-cis-retinal + H+ + NADPH + O2 → 4-oxo-9-cis-retinal + 2 H2O + NADP+  (endoplasmic reticulum)
   Genes: CYP1A2

15. MAR06673
   13-cis-retinal ⇌ retinal  (endoplasmic reticulum)
   Evidence: PMID 9647871

16. MAR06633, EC 1.1.1.1, 1.1.1.105
   NAD+ + retinol → H+ + NADH + retinal  (endoplasmic reticulum)
   Genes: HSD17B6 or RDH5 or ADHFE1 or SDR16C5 or ADH6 or ADH1A or ADH7 or ADH1B or ADH5 or ADH4 or ADH1C Closed in the default model.

17. MAR06636, EC 3.1.1.1, 3.1.1.3
   H2O + retinyl-ester → H+ + retinol + fatty acid pool  (cytosol)
   Genes: PNPLA4 or LIPE or PNPLA3 or LIPG or AADAC or DAGLA or RBP4 or CES5A or DAGLB or LIPC or CEL or CES3 or CES2 or PNLIP or PNPLA2 or LIPF or PNLIPRP1 or CES1 or PNLIPRP3 or PNLIPRP2 Closed in the default model.

18. MAR06630, EC 1.1.1.300
   NADP+ + retinol → H+ + NADPH + retinal  (cytosol)
   Genes: RDH11 or DHRS9 or RDH8 or RDH10 or RDH12 or DHRS3 Closed in the default model.

19. MAR06646, EC 1.2.1.36
   H2O + NAD+ + retinal → 2 H+ + NADH + retinoate  (cytosol)
   Genes: ALDH1A2 or ALDH1A1 Closed in the default model.

20. MAR06657, EC 1.14.14.1
   H+ + NADPH + O2 + retinoate → 18-hydroxy-all-trans-retinoate + H2O + NADP+  (cytosol)
   Genes: CYP3A43 or CYP2D6 or CYP3A5 or CYP2C18 or CYP2E1 or CYP2J2 or CYP19A1 or CYP1B1 or CYP2C9 or CYP2C8 or CYP1A1 or CYP1A2 or CYP4B1 or CYP2U1 or CYP3A4 or CYP3A7 or CYP2C19 or CYP2S1 or CYP4F11 or CYP4Z1 or CYP4F12 or CYP4X1 or CYP4F8 or CYP2B6 or CYP2F1 or CYP2A13 or CYP2A7 or CYP2A6
   Evidence: PMID 12091498, 10823918

21. MAR06700, EC 1.14.-.-
   H+ + NADPH + O2 + retinoate → 4-hydroxy-all-trans-retinoate + H2O + NADP+  (cytosol)
   Genes: CYP26A1

22. MAR06702, EC 1.14.-.-
   4-hydroxy-all-trans-retinoate + H+ + NADPH + O2 → 4-oxo-all-trans-retinoate + 2 H2O + NADP+  (cytosol)
   Genes: CYP26B1

23. MAR08698
   2 H+ + NADPH + retinoate ⇌ H2O + NADP+ + retinal  (cytosol)

24. MAR06648, EC 1.14.14.1
   H+ + NADPH + O2 + retinal → 4-OH-retinal + H2O + NADP+  (cytosol)
   Genes: CYP1A2
   Evidence: PMID 9647871

25. MAR06651
   retinal → 11-cis-retinal  (cytosol)
   Genes: RBP2 or RBP1 Closed in the default model.

26. MAR06638, EC 1.1.1.105
   11-cis-retinal + H+ + NADH → 11-cis-retinol + NAD+  (cytosol)
   Genes: HSD17B6 or RDH5 or RDH16 or RLBP1 or DHRS4 or SDR16C5 or DHRS4L2 or RBP3 Closed in the default model.

27. MAR08711
   11-cis-retinol ⇌ retinol  (cytosol)

28. MAR06631, EC 1.1.1.1, 1.1.1.105
   NAD+ + retinol → H+ + NADH + retinal  (cytosol)
   Genes: HSD17B6 or RDH5 or ADHFE1 or SDR16C5 or ADH6 or ADH1A or ADH7 or ADH1B or ADH5 or ADH4 or ADH1C Closed in the default model.

29. MAR06690
   APE + H+ + H2O ⇌ PE-LD pool + retinal  (cytosol)

30. MAR06691
   A2PE-H2 + H2O ⇌ APE + H+ + retinal  (cytosol)

31. MAR08702
   9-cis-retinal ⇌ retinal  (cytosol)

32. MAR06634, EC 1.14.-.-
   NADPH + O2 + retinol → 4-oxoretinol + H+ + H2O + NADP+  (cytosol)
   Genes: CYP26A1

33. MAR06641, EC 1.14.-.-
   H+ + NADPH + O2 + retinol → 4-hydroxyvitamin A1 + H2O + NADP+  (cytosol)
   Genes: CYP26B1
   Evidence: PMID 9581846

34. MAR06643
   retinol → 9-cis-retinol  (cytosol)
   Genes: RBP2 or RBP1

35. MAR06645
   retinol → 13-cis-retinol  (cytosol)
   Genes: RBP2 or RBP1 Closed in the default model.

36. MAR08709, EC 1.1.1.105
   11-cis-retinal + H+ + NADPH → 11-cis-retinol + NADP+  (cytosol)
   Genes: HSD17B6 or RDH5 or RDH16 or RLBP1 or DHRS4 or SDR16C5 or DHRS4L2 or RBP3 Closed in the default model.

37. MAR08700
   H+ + NADPH + O2 + retinoate → 4-hydroxyretinoic acid + H2O + NADP+  (cytosol)
   Genes: CYP2J2 or CYP2C9 or CYP2C8 Closed in the default model.

38. MAR06637, EC 3.1.1.64
   H2O + retinyl-ester → 11-cis-retinol + H+ + fatty acid pool  (cytosol)
   Genes: RPE65 Closed in the default model.

39. MAR06642, EC 1.14.-.-
   H+ + NADPH + O2 + retinol → 4-hydroxyvitamin A1 + H2O + NADP+  (endoplasmic reticulum)
   Genes: CYP26B1
   Evidence: PMID 9581846

40. MAR06644, EC 1.1.1.105
   9-cis-retinal + H+ + NADH → 9-cis-retinol + NAD+  (cytosol)
   Genes: HSD17B6 or RDH5 or RDH16 or RLBP1 or DHRS4 or SDR16C5 or DHRS4L2 or RBP3 Closed in the default model.

41. MAR06653, EC 1.14.14.1
   9-cis-retinal + H+ + NADPH + O2 → 4-OH-9-cis-retinal + H2O + NADP+  (cytosol)
   Genes: CYP1A2
   Evidence: PMID 9647871

42. MAR06655, EC 1.14.14.1
   4-OH-9-cis-retinal + H+ + NADPH + O2 → 4-oxo-9-cis-retinal + 2 H2O + NADP+  (cytosol)
   Genes: CYP1A2

43. MAR06659
   9-cis-retinoate → retinoate  (cytosol)
   Evidence: PMID 9647871 Closed in the default model.

44. MAR06664, EC 1.14.-.-
   9-cis-retinoate + NADPH + O2 → 4-oxo-9-cis-retinoate + H+ + H2O + NADP+  (cytosol)
   Genes: CYP26B1
   Evidence: PMID 12091498, 10823918

45. MAR06668, EC 2.4.1.17
   4-oxo-9-cis-retinoate + UDP-glucuronate ⇌ 4-oxo-9-cis-retinoyl-beta-glucuronide + UDP  (cytosol)
   Genes: UGT2B10 or UGT2A3 or UGT2B28 or UGT3A1 or UGT2B4 or UGT1A6 or UGT3A2 or UGT2B7 or UGT2A1 or UGT2B15 or UGT2B17 or UGT2B11 or UGT1A5 or UGT1A9 or UGT1A1 or UGT1A8 or UGT1A10 or UGT1A3 or UGT1A7 or UGT1A4
   Evidence: PMID 8295481

46. MAR06672
   13-cis-retinal → retinal  (cytosol)
   Evidence: PMID 9647871 Closed in the default model.

47. MAR06674, EC 1.2.1.36
   13-cis-retinal + H2O + NAD+ → 2 H+ + NADH + retinoate  (endoplasmic reticulum)
   Genes: ALDH1A2 or ALDH1A1
   Evidence: PMID 10559215 Closed in the default model.

48. MAR06675, EC 1.2.1.36
   13-cis-retinal + H2O + NAD+ → 13-cis-retinoate + 2 H+ + NADH  (cytosol)
   Genes: ALDH1A2 or ALDH1A1
   Evidence: PMID 10559215, 11007799 Closed in the default model.

49. MAR06661
   13-cis-retinoate → retinoate  (cytosol)
   Genes: GSTM1
   Evidence: PMID 9647871 Closed in the default model.

50. MAR06679, EC 2.4.1.17
   13-cis-retinoate + UDP-glucuronate → 13-cis-retinoyl-glucuronide + UDP  (cytosol)
   Genes: UGT2B10 or UGT2A3 or UGT2B28 or UGT3A1 or UGT2B4 or UGT1A6 or UGT3A2 or UGT2B7 or UGT2A1 or UGT2B15 or UGT2B17 or UGT2B11 or UGT1A5 or UGT1A9 or UGT1A1 or UGT1A8 or UGT1A10 or UGT1A3 or UGT1A7 or UGT1A4
   Evidence: PMID 10702251

51. MAR06687, EC 1.14.-.-
   13-cis-retinoate + H+ + NADPH + O2 → 5,8-epoxy-13-cis-retinoate + H2O + NADP+  (cytosol)
   Genes: CYP26B1
   Evidence: PMID 11221542

52. MAR08699
   13-cis-retinal + H2O + NADP+ ⇌ 13-cis-retinoate + 2 H+ + NADPH  (cytosol)

53. MAR06676, EC 1.2.1.36
   13-cis-retinal + H2O + NAD+ ⇌ 13-cis-retinoate + 2 H+ + NADH  (endoplasmic reticulum)
   Genes: ALDH1A2 or ALDH1A1
   Evidence: PMID 10559215, 11007799

54. MAR06662
   13-cis-retinoate → retinoate  (endoplasmic reticulum)
   Evidence: PMID 9647871 Closed in the default model.

55. MAR06680, EC 2.4.1.17
   13-cis-retinoate + UDP-glucuronate → 13-cis-retinoyl-beta-D-glucuronide + UDP  (endoplasmic reticulum)
   Genes: UGT2B10 or UGT2A3 or UGT2B28 or UGT3A1 or UGT2B4 or UGT1A6 or UGT3A2 or UGT2B7 or UGT2A1 or UGT2B15 or UGT2B17 or UGT2B11 or UGT1A5 or UGT1A9 or UGT1A1 or UGT1A8 or UGT1A10 or UGT1A3 or UGT1A7 or UGT1A4
   Evidence: PMID 10702251

56. MAR06682, EC 1.14.-.-
   13-cis-retinoate + H+ + NADPH + O2 → 4-oxo-13-cis-retinoate + H2O + NADP+  (endoplasmic reticulum)
   Genes: CYP26B1
   Evidence: PMID 12091498, 10823918

57. MAR08717, EC 2.4.1.17
   13-cis-retinoate + UDP-glucuronate → 13-cis-retinoyl-glucuronide + UDP  (endoplasmic reticulum)
   Genes: UGT1A1 or UGT1A8 or UGT1A10 Closed in the default model.

58. MAR06677, EC 1.14.-.-
   13-cis-retinal + H+ + NADPH + O2 → 4-OH-13-cis-retinal + H2O + NADP+  (cytosol)
   Genes: CYP26A1
   Evidence: PMID 9647871

59. MAR06678, EC 1.14.-.-
   13-cis-retinal + H+ + NADPH + O2 → 4-OH-13-cis-retinal + H2O + NADP+  (endoplasmic reticulum)
   Genes: CYP26A1
   Evidence: PMID 9647871

60. MAR06692
   A2PE-H2 + FAD ⇌ A2PE + FADH2  (cytosol)

61. MAR06693
   A2PE + H2O ⇌ H+ + N-retinylidene-N-retinylethanolamine + phosphatidate-LD-PE pool  (cytosol)

62. MAR08697, EC 3.1.6.14
   beta-carotene + O2 → 2 retinal  (cytosol)
   Genes: BCO1

63. MAR08710, EC 1.1.1.315
   13-cis-retinal + H+ + NADH → 13-cis-retinol + NAD+  (cytosol)
   Genes: RDH5 Closed in the default model.